One subsystem of 2035835.0 (lanl/friendlyNets), a genome-scale metabolic model of Geodermatophilus chilensis: 6 reactions and 6 genes.
The model file names no subsystems; reactions are grouped by the subsystem or pathway that their identifiers have in BiGG, VMH, KEGG or MetaCyc, so a group may be only a fragment of its pathway.

reaction | equation | compartment | EC | gene rule | PMID
rxn45425_c0 | A(H2) + S-Adenosyl-L-methionine + GTP <=> 5'-Deoxyadenosine + an oxidized electron carrier + (8S)-3',8-cyclo-7,8-dihydroguanosine 5'-triphosphate + L-Methionine + H+ | cytosol | 4.1.99.22 | WP_198588247.1 | -
rxn45996_c0 | H2O + (8S)-3',8-cyclo-7,8-dihydroguanosine 5'-triphosphate <=> PPi + 8-amino-2,12,12-trihydroxy-4,4a,5a,6,9,10,11,11a,12,12a-decahydro-[1,3,2]dioxaphosphinino[4',5':5,6]pyrano[3,2-g]pteridine 2-oxide | cytosol | 4.6.1.17 | WP_100497364.1 | -
rxn41896_c0 | 8-amino-2,12,12-trihydroxy-4,4a,5a,6,9,10,11,11a,12,12a-decahydro-[1,3,2]dioxaphosphinino[4',5':5,6]pyrano[3,2-g]pteridine 2-oxide + 2 Thiocarboxylated-MPT-synthases + H2O <=> Molybdopterin + 2 C-terminal Gly-Gly residue + 4 H+ | cytosol | 2.8.1.12 | WP_091223576.1 | -
thiocarboxylated molybdopterin synthase:cyclic pyranopterin monophosphate sulfurtransferase | 2 MPT-Synthases + Molybdopterin => H2O + 8-amino-2,12,12-trihydroxy-4,4a,5a,6,9,10,11,11a,12,12a-decahydro-[1,3,2]dioxaphosphinino[4',5':5,6]pyrano[3,2-g]pteridine 2-oxide + 2 Thiocarboxylated-MPT-synthases | cytosol | 2.8.1.12 | WP_091223576.1 | -
ATP:molybdopterin adenylyltransferase | ATP + Molybdopterin <=> PPi + 5'-O-{[({[(5aR,8R,9aR)-2-amino-4-oxo-6-sulfanyl-7-sulfido-3,5,5a,8,9a,10-hexahydro-4H-pyrano[3,2-g]pteridin-8-yl]methoxy}phosphinato)oxy]phosphinato}adenosine | cytosol | 2.7.7.75 | WP_100497393.1 | -
adenylyl-molybdopterin:molybdate molybdate transferase (AMP-forming) | Molybdate + 5'-O-{[({[(5aR,8R,9aR)-2-amino-4-oxo-6-sulfanyl-7-sulfido-3,5,5a,8,9a,10-hexahydro-4H-pyrano[3,2-g]pteridin-8-yl]methoxy}phosphinato)oxy]phosphinato}adenosine + H+ => Mo-molybdopterin + H2O + AMP | cytosol | 2.10.1.1 | WP_232807074.1 or WP_232806686.1 | -

Genes: WP_091223576.1, WP_198588247.1, WP_100497364.1, WP_232807074.1, WP_232806686.1, WP_100497393.1

Subsystem: molybdenum cofactor biosynthesis